One subsystem of AGORA2 Enterococcus faecium E1644, a genome-scale metabolic model of Enterococcus faecium E1644, version 2.01: 11 reactions and 11 genes.

1. N-Acetylglucosamine Kinase, EC 2.7.1.59
   N-acetyl-D-glucosamine + ATP => N-acetyl-D-glucosamine 6-phosphate(2-) + ADP + H+  (cytosol)
   Rhea 17420; KEGG R01201; MetaNetX MNXR95249

2. N-Acetylglucosamine-6-Phosphate Deacetylase, EC 3.5.1.25
   N-acetyl-D-glucosamine 6-phosphate(2-) + H2O => Acetate + D-Glucosamine 6-phosphate  (cytosol)
   Genes: OM3_RS11880
   Rhea 22939; KEGG R02059; MetaNetX MNXR95528

3. Glucosamine-6-Phosphate Deaminase, EC 3.5.99.6
   D-Glucosamine 6-phosphate + H2O => D-Fructose 6-phosphate + Ammonium  (cytosol)
   Genes: OM3_RS17335
   Rhea 12175; KEGG R00765; MetaNetX MNXR99905

4. Glutamine-Fructose-6-Phosphate Transaminase, EC 2.6.1.16
   D-Fructose 6-phosphate + L-glutamine => D-Glucosamine 6-phosphate + L-glutamate  (cytosol)
   Genes: 1138931.3.1548.peg
   MetaNetX MNXR100107

5. N-acetylmannosamine 6-phosphate epimerase, EC 5.1.3.9
   N-acetyl-D-mannosamine 6-phosphate(2-) <=> N-acetyl-D-glucosamine 6-phosphate(2-)  (cytosol)
   Genes: OM3_RS19690 or OM3_RS13265
   MetaNetX MNXR81674

6. N-Acetyl-D-Mannosamine Kinase, EC 2.7.1.60
   N-acetyl-D-mannosamine + ATP => N-acetyl-D-mannosamine 6-phosphate(2-) + ADP + H+  (cytosol)
   Genes: OM3_RS15455
   Rhea 25256; KEGG R02705; MetaNetX MNXR95805

7. UDP-N-Acetylglucosamine Diphosphorylase, EC 2.7.7.23
   N-Acetyl-D-glucosamine 1-phosphate + H+ + UTP => Diphosphate + UDP-N-acetyl-alpha-D-glucosamine(2-)  (cytosol)
   Genes: 1138931.3.2434_5_4.peg
   MetaNetX MNXR105033

8. UDP-N-acetylglucosamine 2-epimerase, EC 5.1.3.14
   UDP-N-acetyl-alpha-D-glucosamine(2-) <=> UDP-N-acetyl-D-mannosamine  (cytosol)
   MetaNetX MNXR55976

9. beta-1,4-N-acetylmannosaminyltransferase, EC 2.4.1.187
   UDP-N-acetyl-D-mannosamine + Undecaprenyl diphospho N-acetyl-glucosamine <=> N-Acetyl-beta-D-mannosaminyl-1,4-N-acetyl-D- glucosaminyldiphosphoundecaprenol + H+ + UDP  (cytosol)
   MetaNetX MNXR71097

10. UDP-N-Acetylglucosamine 4-Epimerase, EC 5.1.3.7
   UDP-N-acetyl-alpha-D-glucosamine(2-) <=> UDP-N-acetyl-D-galactosamine(2-)  (cytosol)
   Genes: OM3_RS14355 or OM3_RS10560
   MetaNetX MNXR55978

11. UDP-N-acetylglucosamine 1-carboxyvinyltransferase (EC 2.5.1.7)
   Phosphoenolpyruvate + UDP-N-acetyl-alpha-D-glucosamine(2-) <=> phosphate + UDP-N-acetyl-3-O-(1-carboxyvinyl)-D-glucosamine  (cytosol)
   Genes: OM3_RS15475 or OM3_RS09630
   MetaNetX MNXR55980

Subsystem: Aminosugar metabolism